# Phenylalanine metabolism - Paenibacillus sp. CAA11
KEGG pathway pacl00360
Organism: Paenibacillus sp. CAA11 (Prokaryotes > Bacteria > Bacilli > Paenibacillus)
Projected from a reference pathway through KEGG orthologs, so not all of it need apply to this organism.
Only part of this genome's gene assignments is listed here.
Class: Metabolism > Amino acid metabolism

Reactions
4-Hydroxy-2-oxopentanoate => Acetaldehyde. Acetaldehyde + Pyruvate <=> 4-Hydroxy-2-oxopentanoate (R00750, EC 4.1.3.39). Catalysed by 4-hydroxy 2-oxovalerate aldolase: DCC85_06655.
2-Phenylacetamide => Phenylacetic acid. 2-Phenylacetamide + H2O <=> Phenylacetic acid + Ammonia (R02540, EC 3.5.1.4). Catalysed by amidase: DCC85_02930.
